Phosphatidylethanolamine Biosynthesis PE(14:0/22:6(4Z,7Z,10Z,13Z,16Z,19Z)) (SMP0087488, PW088507)

Organism: Rattus norvegicus
Category: Metabolite Pathway / Metabolic
Propagated by homology from PW015954

Reactions
1. L-Serine + PC(14:0/22:6(4Z,7Z,10Z,13Z,16Z,19Z)) => Choline + PS(14:0/22:6(4Z,7Z,10Z,13Z,16Z,19Z)); enzyme: Phosphatidylserine synthase 1 (Ptdss1); EC 2.7.8.-
2. Transport: PS(14:0/22:6(4Z,7Z,10Z,13Z,16Z,19Z)) [Endoplasmic Reticulum Membrane] => PS(14:0/22:6(4Z,7Z,10Z,13Z,16Z,19Z)) [Mitochondrial Inner Membrane]
3. PS(14:0/22:6(4Z,7Z,10Z,13Z,16Z,19Z)) => PE(14:0/22:6(4Z,7Z,10Z,13Z,16Z,19Z)) + Carbon dioxide; enzyme: Phosphatidylserine decarboxylase proenzyme, mitochondrial (Pisd)
4. Transport: PE(14:0/22:6(4Z,7Z,10Z,13Z,16Z,19Z)) [Endoplasmic Reticulum Membrane] => PE(14:0/22:6(4Z,7Z,10Z,13Z,16Z,19Z)) [Mitochondrial Inner Membrane]
5. Ethanolamine + Adenosine triphosphate => Adenosine diphosphate + Hydrogen Ion + O-Phosphoethanolamine; enzyme: Choline/ethanolamine kinase (Chka); EC 2.7.1.82
6. Cytidine triphosphate + O-Phosphoethanolamine => CDP-Ethanolamine + Pyrophosphate; enzyme: Ethanolamine-phosphate cytidylyltransferase (Pcyt2); EC 2.7.7.14
7. CDP-Ethanolamine + DG(14:0/22:6(4Z,7Z,10Z,13Z,16Z,19Z)/0:0) => Cytidine monophosphate + PE(14:0/22:6(4Z,7Z,10Z,13Z,16Z,19Z)); enzyme: Cholinephosphotransferase 1 (Chpt1)

Linked pathways
Phosphatidylcholine Biosynthesis via PC(14:0/22:6(4Z,7Z,10Z,13Z,16Z,19Z))

Proteins
Phosphatidylserine decarboxylase proenzyme, mitochondrial (Pisd, D3ZAW2); Phosphatidylserine synthase 1 (Ptdss1, Q5PQL5); Ethanolamine-phosphate cytidylyltransferase (Pcyt2, O88637); Choline kinase alpha (Chka, Q01134); Cholinephosphotransferase 1 (Chpt1, Q66H21)

Metabolites
Adenosine diphosphate; Adenosine triphosphate; CDP-Ethanolamine; Carbon dioxide; Choline; Cytidine monophosphate; Cytidine triphosphate; DG(14:0/22:6(4Z,7Z,10Z,13Z,16Z,19Z)/0:0); Ethanolamine; Hydrogen Ion; L-Serine; O-Phosphoethanolamine; PC(14:0/22:6(4Z,7Z,10Z,13Z,16Z,19Z)); PE(14:0/22:6(4Z,7Z,10Z,13Z,16Z,19Z)); PS(14:0/22:6(4Z,7Z,10Z,13Z,16Z,19Z)); Pyrophosphate

Summary
Phosphatidylethanolamines (PE) are a class of phospholipids that incorporate a phosphoric acid headgroup into a diacylglycerol backbone. They are the second most abundant phospholipid in eukaryotic cell membranes, and contrary to phosphatidylcholine, it is concentrated with phosphatidylserine in the cell membrane's inner leaflet. In the visualization, all enzymes that are dark green in colour are membrane-localized. The first pathway synthesizes phosphatidylethanolamine from ethanolamine via the Kennedy pathway. First, the cytosol-localized enzyme choline/ethanolamine kinase catalyzes the conversion of choline into phosphocholine. Second, choline-phosphate cytidylyltransferase, localized to the endoplasmic reticulum membrane, catalyzes the conversion of phosphocholine to CDP-choline. Last, choline/ethanolaminephosphotransferase catalyzes phosphatidylcholine biosynthesis from CDP-choline. It requires either magnesium or manganese ions as cofactors. Phosphatidylethanolamine is also synthesized from phosphatidylserine at the mitochondrial inner membrane by phosphatidylserine decarboxylase. Phosphatidylserine, itself, is synthesized using a base-exchange reaction with phosphatidylcholine. This reaction is catalyzed by phosphatidylserine synthase which is located in the endoplasmic reticulum membrane.

References
PMID 15057822, PMID 15632090, PMID 22673903, PMID 15489334, PMID 6862014, PMID 2618245